AraGEM2010_copy (LucianaMartins26/DielModels): Glycosphingolipid biosynthesis - lacto and neolacto series
Organism: Arabidopsis thaliana
18 reactions and 22 genes.
The model file names no subsystems; reactions are grouped by the subsystem or pathway that their identifiers have in BiGG, VMH, KEGG or MetaCyc, so a group may be only a fragment of its pathway.

1. galactoside 2-alpha-L-fucosyltransferase / xyloglucan alpha-(1,2)-fucosyltransferase (FUT1) (FT1) (R06024_c_Day)
   GDP-L-fucose + Paragloboside ⇌ GDP + IV2Fuc-nLc4Cer  (c_Day)
   Genes: FT1 [AT2G03220]

2. galactoside 2-alpha-L-fucosyltransferase / xyloglucan alpha-(1,2)-fucosyltransferase (FUT1) (FT1) (R06027_c_Day)
   GDP-L-fucose + nLc5Cer ⇌ GDP + Type II B antigen  (c_Day)
   Genes: CALS1 [AT1G05570] or AT1G11880 or AT1G14070 or FUT6 [AT1G14080] or EBS3 [AT1G16900] or EBS1 [AT1G71220] or FUT13 [AT1G71990] or AT1G78800 or FUT2 [AT2G03210] or CALS5 [AT2G13680] or FUT10 [AT2G15350] or FUT5 [AT2G15370] or LEW3 [AT2G40190] or AT2G44660 or GAUT9 [AT3G02350] or QUA1 [AT3G25140] or SQD2 [AT5G01220] or ALG10 [AT5G02410] or AT5G14850 or PNT1 [AT5G22130] or AT5G38460

3. galactoside 2-alpha-L-fucosyltransferase / xyloglucan alpha-(1,2)-fucosyltransferase (FUT1) (FT1) (R06031_c_Day)
   G00057 + GDP-L-fucose ⇌ GDP + Type IIIH glycolipid  (c_Day)
   Genes: FT1 [AT2G03220]

4. galactoside 2-alpha-L-fucosyltransferase / xyloglucan alpha-(1,2)-fucosyltransferase (FUT1) (FT1) (R06035_c_Day)
   GDP-L-fucose + nLc6Cer ⇌ GDP + VI2Fuc-nLc6  (c_Day)
   Genes: FT1 [AT2G03220]

5. galactoside 2-alpha-L-fucosyltransferase / xyloglucan alpha-(1,2)-fucosyltransferase (FUT1) (FT1) (R06041_c_Day)
   G00073 + GDP-L-fucose ⇌ G00074 + GDP  (c_Day)
   Genes: FT1 [AT2G03220]

6. galactoside 2-alpha-L-fucosyltransferase / xyloglucan alpha-(1,2)-fucosyltransferase (FUT1) (FT1) (R06085N_c_Day)
   GDP-L-fucose + iso-nLc8Cer ⇌ GDP + Monofucosyllactoisooctaosylceramide  (c_Day)
   Genes: FT1 [AT2G03220]

7. galactoside 2-alpha-L-fucosyltransferase / xyloglucan alpha-(1,2)-fucosyltransferase (FUT1) (FT1) (R06086_c_Day)
   GDP-L-fucose + Monofucosyllactoisooctaosylceramide ⇌ G00079 + GDP  (c_Day)
   Genes: FT1 [AT2G03220]

8. galactoside 2-alpha-L-fucosyltransferase / xyloglucan alpha-(1,2)-fucosyltransferase (FUT1) (FT1) (R06156_c_Day)
   GDP-L-fucose + Lc4Cer ⇌ GDP + IV2Fuc-Lc4Cer  (c_Day)
   Genes: FT1 [AT2G03220]

9. galactoside 2-alpha-L-fucosyltransferase / xyloglucan alpha-(1,2)-fucosyltransferase (FUT1) (FT1) (R06170_c_Day)
   G00038 + GDP-L-fucose → GDP + Type IB glycolipid  (c_Day)
   Genes: FT1 [AT2G03220]

10. galactoside 2-alpha-L-fucosyltransferase / xyloglucan alpha-(1,2)-fucosyltransferase (FUT1) (FT1) (R06024_c_Night)
   GDP-L-fucose + Paragloboside ⇌ GDP + IV2Fuc-nLc4Cer  (c_Night)
   Genes: FT1 [AT2G03220]

11. galactoside 2-alpha-L-fucosyltransferase / xyloglucan alpha-(1,2)-fucosyltransferase (FUT1) (FT1) (R06027_c_Night)
   GDP-L-fucose + nLc5Cer ⇌ GDP + Type II B antigen  (c_Night)
   Genes: CALS1 [AT1G05570] or AT1G11880 or AT1G14070 or FUT6 [AT1G14080] or EBS3 [AT1G16900] or EBS1 [AT1G71220] or FUT13 [AT1G71990] or AT1G78800 or FUT2 [AT2G03210] or CALS5 [AT2G13680] or FUT10 [AT2G15350] or FUT5 [AT2G15370] or LEW3 [AT2G40190] or AT2G44660 or GAUT9 [AT3G02350] or QUA1 [AT3G25140] or SQD2 [AT5G01220] or ALG10 [AT5G02410] or AT5G14850 or PNT1 [AT5G22130] or AT5G38460

12. galactoside 2-alpha-L-fucosyltransferase / xyloglucan alpha-(1,2)-fucosyltransferase (FUT1) (FT1) (R06031_c_Night)
   G00057 + GDP-L-fucose ⇌ GDP + Type IIIH glycolipid  (c_Night)
   Genes: FT1 [AT2G03220]

13. galactoside 2-alpha-L-fucosyltransferase / xyloglucan alpha-(1,2)-fucosyltransferase (FUT1) (FT1) (R06035_c_Night)
   GDP-L-fucose + nLc6Cer ⇌ GDP + VI2Fuc-nLc6  (c_Night)
   Genes: FT1 [AT2G03220]

14. galactoside 2-alpha-L-fucosyltransferase / xyloglucan alpha-(1,2)-fucosyltransferase (FUT1) (FT1) (R06041_c_Night)
   G00073 + GDP-L-fucose ⇌ G00074 + GDP  (c_Night)
   Genes: FT1 [AT2G03220]

15. galactoside 2-alpha-L-fucosyltransferase / xyloglucan alpha-(1,2)-fucosyltransferase (FUT1) (FT1) (R06085N_c_Night)
   GDP-L-fucose + iso-nLc8Cer ⇌ GDP + Monofucosyllactoisooctaosylceramide  (c_Night)
   Genes: FT1 [AT2G03220]

16. galactoside 2-alpha-L-fucosyltransferase / xyloglucan alpha-(1,2)-fucosyltransferase (FUT1) (FT1) (R06086_c_Night)
   GDP-L-fucose + Monofucosyllactoisooctaosylceramide ⇌ G00079 + GDP  (c_Night)
   Genes: FT1 [AT2G03220]

17. galactoside 2-alpha-L-fucosyltransferase / xyloglucan alpha-(1,2)-fucosyltransferase (FUT1) (FT1) (R06156_c_Night)
   GDP-L-fucose + Lc4Cer ⇌ GDP + IV2Fuc-Lc4Cer  (c_Night)
   Genes: FT1 [AT2G03220]

18. galactoside 2-alpha-L-fucosyltransferase / xyloglucan alpha-(1,2)-fucosyltransferase (FUT1) (FT1) (R06170_c_Night)
   G00038 + GDP-L-fucose → GDP + Type IB glycolipid  (c_Night)
   Genes: FT1 [AT2G03220]

Genes: FT1, CALS1, AT1G11880, AT1G14070, FUT6, EBS3, EBS1, FUT13, AT1G78800, FUT2, CALS5, FUT10, FUT5, LEW3, AT2G44660, GAUT9, QUA1, SQD2, ALG10, AT5G14850, PNT1, AT5G38460